Organism: Rattus norvegicus
Category: Metabolite Pathway / Metabolic
Propagated by homology from PW016298

Description
Phosphatidylethanolamines (PE) are a class of phospholipids that incorporate a phosphoric acid headgroup into a diacylglycerol backbone. They are the second most abundant phospholipid in eukaryotic cell membranes, and contrary to phosphatidylcholine, it is concentrated with phosphatidylserine in the cell membrane's inner leaflet. In the visualization, all enzymes that are dark green in colour are membrane-localized. The first pathway synthesizes phosphatidylethanolamine from ethanolamine via the Kennedy pathway. First, the cytosol-localized enzyme choline/ethanolamine kinase catalyzes the conversion of choline into phosphocholine. Second, choline-phosphate cytidylyltransferase, localized to the endoplasmic reticulum membrane, catalyzes the conversion of phosphocholine to CDP-choline. Last, choline/ethanolaminephosphotransferase catalyzes phosphatidylcholine biosynthesis from CDP-choline. It requires either magnesium or manganese ions as cofactors. Phosphatidylethanolamine is also synthesized from phosphatidylserine at the mitochondrial inner membrane by phosphatidylserine decarboxylase. Phosphatidylserine, itself, is synthesized using a base-exchange reaction with phosphatidylcholine. This reaction is catalyzed by phosphatidylserine synthase which is located in the endoplasmic reticulum membrane.

Proteins
Phosphatidylserine decarboxylase proenzyme, mitochondrial (Pisd, D3ZAW2); Phosphatidylserine synthase 1 (Ptdss1, Q5PQL5); Ethanolamine-phosphate cytidylyltransferase (Pcyt2, O88637); Choline kinase alpha (Chka, Q01134); Cholinephosphotransferase 1 (Chpt1, Q66H21)

Metabolites
Adenosine diphosphate; Adenosine triphosphate; CDP-Ethanolamine; Carbon dioxide; Choline; Cytidine monophosphate; Cytidine triphosphate; DG(20:0/22:4(7Z,10Z,13Z,16Z)/0:0); Ethanolamine; Hydrogen Ion; L-Serine; O-Phosphoethanolamine; PC(20:0/22:4(7Z,10Z,13Z,16Z)); PE(20:0/22:4(7Z,10Z,13Z,16Z)); PS(20:0/22:4(7Z,10Z,13Z,16Z)); Pyrophosphate

Steps
1. PC(20:0/22:4(7Z,10Z,13Z,16Z)) + L-Serine => Choline + PS(20:0/22:4(7Z,10Z,13Z,16Z)); enzyme: Phosphatidylserine synthase 1 (Ptdss1); EC 2.7.8.-
2. Transport: PS(20:0/22:4(7Z,10Z,13Z,16Z)) [Endoplasmic Reticulum Membrane] => PS(20:0/22:4(7Z,10Z,13Z,16Z)) [Mitochondrial Inner Membrane]
3. PS(20:0/22:4(7Z,10Z,13Z,16Z)) => PE(20:0/22:4(7Z,10Z,13Z,16Z)) + Carbon dioxide; enzyme: Phosphatidylserine decarboxylase proenzyme, mitochondrial (Pisd)
4. Transport: PE(20:0/22:4(7Z,10Z,13Z,16Z)) [Endoplasmic Reticulum Membrane] => PE(20:0/22:4(7Z,10Z,13Z,16Z)) [Mitochondrial Inner Membrane]
5. Ethanolamine + Adenosine triphosphate => Adenosine diphosphate + Hydrogen Ion + O-Phosphoethanolamine; enzyme: Choline/ethanolamine kinase (Chka); EC 2.7.1.82
6. Cytidine triphosphate + O-Phosphoethanolamine => CDP-Ethanolamine + Pyrophosphate; enzyme: Ethanolamine-phosphate cytidylyltransferase (Pcyt2); EC 2.7.7.14
7. CDP-Ethanolamine + DG(20:0/22:4(7Z,10Z,13Z,16Z)/0:0) => Cytidine monophosphate + PE(20:0/22:4(7Z,10Z,13Z,16Z)); enzyme: Cholinephosphotransferase 1 (Chpt1)

Linked pathways
Phosphatidylcholine Biosynthesis via PC(20:0/22:4(7Z,10Z,13Z,16Z))

References
PMID 15057822, PMID 15632090, PMID 22673903, PMID 15489334, PMID 6862014, PMID 2618245

Pathway: Phosphatidylethanolamine Biosynthesis PE(20:0/22:4(7Z,10Z,13Z,16Z)) (SMP0087773, PW088792)